ecYeastGEM_Std (SysBioChalmers/workshops): Glycerophospholipid metabolism (part 1 of 10)
Organism: Saccharomyces cerevisiae S288C
1019 reactions and 41 genes.

reaction | equation | compartment | EC | gene rule | PMID
ethanolamine kinase (arm) | ATP + ethanolamine -> pmet_r_0368 | cytoplasm | - | EKI1 or CKI1 | -
ethanolamine kinase (No1) | pmet_r_0368 + 2.1533e-05 prot_Q03764 -> ADP + H+ + O-phosphoethanolamine | cytoplasm | - | EKI1 | -
phosphoethanolamine cytidyltransferase (No1) | CTP + H+ + O-phosphoethanolamine + 0.00024155 prot_P33412 -> CDP-ethanolamine + diphosphate | cytoplasm | - | ECT1 | -
ethanolamine kinase (No2) | 5.1071e-06 prot_P20485 + pmet_r_0368 -> ADP + H+ + O-phosphoethanolamine | cytoplasm | - | CKI1 | -
glycerol-3-phosphate dehydrogenase (NAD) (arm) | dihydroxyacetone phosphate + H+ + NADH -> pmet_r_0491 | cytoplasm | - | GPD1 or GPD2 | -
glycerol-3-phosphate dehydrogenase (NAD) (No1) | pmet_r_0491 + 2.4582e-06 prot_Q00055 -> glycerol 3-phosphate + NAD | cytoplasm | - | GPD1 | -
glycerol-3-phosphate dehydrogenase (NAD) (No2) | pmet_r_0491 + 2.4582e-06 prot_P41911 -> glycerol 3-phosphate + NAD | cytoplasm | - | GPD2 | -
glycerophosphodiester phosphodiesterase (glycerophosphocholine) (No1) | H2O + sn-glycero-3-phosphocholine + 1.2626e-06 prot_Q02979 -> choline + glycerol 3-phosphate + H+ | cytoplasm | - | GDE1 | -
choline kinase (No1) | ATP + choline + 0.00010893 prot_P20485 -> ADP + choline phosphate + H+ | cytoplasm | - | CKI1 | -
choline phosphate cytididyltransferase (No1) | choline phosphate + CTP + H+ + 8.3417e-06 prot_P13259 -> CDP-choline + diphosphate | cytoplasm | - | PCT1 | -
glycerol-3-phosphate acyltransferase (16:0), ER membrane (arm) | palmitoyl-CoA + glycerol 3-phosphate -> pmet_r_2308 | endoplasmic reticulum membrane | - | SCT1 or GPT2 | -
glycerol-3-phosphate acyltransferase (16:0), ER membrane (No1) | pmet_r_2308 [endoplasmic reticulum membrane] + 0.0030259 prot_P32784 [cytoplasm] -> coenzyme A [endoplasmic reticulum membrane] + 1-acyl-sn-glycerol 3-phosphate (16:0) [endoplasmic reticulum membrane] | several | - | SCT1 | -
1-acyl-sn-glycerol-3-phosphate acyltransferase (1-16:0, 2-16:1), ER membrane (No1) | palmitoleoyl-CoA(4-) [endoplasmic reticulum membrane] + 1-acyl-sn-glycerol 3-phosphate (16:0) [endoplasmic reticulum membrane] + 8.2305e-06 prot_Q08548 [cytoplasm] -> coenzyme A [endoplasmic reticulum membrane] + phosphatidate (1-16:0, 2-16:1) [endoplasmic reticulum membrane] | several | - | ALE1 | -
PA phosphatase (1-16:0, 2-16:1), ER membrane (No1) | H2O [endoplasmic reticulum membrane] + phosphatidate (1-16:0, 2-16:1) [endoplasmic reticulum membrane] + 2.4002e-05 prot_P32567 [cytoplasm] -> phosphate [endoplasmic reticulum membrane] + diglyceride (1-16:0, 2-16:1) [endoplasmic reticulum membrane] | several | - | PAH1 | -
DAG kinase (1-16:0, 2-16:1), ER membrane (No1) | diglyceride (1-16:0, 2-16:1) [endoplasmic reticulum membrane] + CTP [endoplasmic reticulum membrane] + 1.3889e-05 prot_Q12382 [cytoplasm] -> H+ [endoplasmic reticulum membrane] + phosphatidate (1-16:0, 2-16:1) [endoplasmic reticulum membrane] + CDP [endoplasmic reticulum membrane] | several | - | DGK1 | -
CDP-diacylglycerol synthase (1-16:0, 2-16:1), ER membrane (No1) | H+ [endoplasmic reticulum membrane] + phosphatidate (1-16:0, 2-16:1) [endoplasmic reticulum membrane] + CTP [endoplasmic reticulum membrane] + 3.1141e-05 prot_P38221 [cytoplasm] -> diphosphate [endoplasmic reticulum membrane] + CDP-diacylglycerol (1-16:0, 2-16:1) [endoplasmic reticulum membrane] | several | - | CDS1 | -
PS synthase (1-16:0, 2-16:1), ER membrane (No1) | CDP-diacylglycerol (1-16:0, 2-16:1) [endoplasmic reticulum membrane] + L-serine [endoplasmic reticulum membrane] + 8.547e-07 prot_P08456 [cytoplasm] -> H+ [endoplasmic reticulum membrane] + CMP [endoplasmic reticulum membrane] + phosphatidyl-L-serine (1-16:0, 2-16:1) [endoplasmic reticulum membrane] | several | - | CHO1 | -
PI synthase (1-16:0, 2-16:1), ER membrane (No1) | CDP-diacylglycerol (1-16:0, 2-16:1) [endoplasmic reticulum membrane] + myo-inositol [endoplasmic reticulum membrane] + 0.00061275 prot_P06197 [cytoplasm] -> H+ [endoplasmic reticulum membrane] + CMP [endoplasmic reticulum membrane] + 1-phosphatidyl-1D-myo-inositol (1-16:0, 2-16:1) [endoplasmic reticulum membrane] | several | - | PIS1 | -
CDP-diacylglycerol synthase (1-16:0, 2-16:1), ER membrane (reversible) (No1) | diphosphate [endoplasmic reticulum membrane] + CDP-diacylglycerol (1-16:0, 2-16:1) [endoplasmic reticulum membrane] + 3.1141e-05 prot_P38221 [cytoplasm] -> H+ [endoplasmic reticulum membrane] + phosphatidate (1-16:0, 2-16:1) [endoplasmic reticulum membrane] + CTP [endoplasmic reticulum membrane] | several | - | CDS1 | -
CDP-diacylglycerol synthase (1-16:1, 2-16:1), ER membrane (No1) | H+ [endoplasmic reticulum membrane] + phosphatidate (1-16:1, 2-16:1) [endoplasmic reticulum membrane] + CTP [endoplasmic reticulum membrane] + 3.1141e-05 prot_P38221 [cytoplasm] -> diphosphate [endoplasmic reticulum membrane] + CDP-diacylglycerol (1-16:1, 2-16:1) [endoplasmic reticulum membrane] | several | - | CDS1 | -
PS synthase (1-16:1, 2-16:1), ER membrane (No1) | CDP-diacylglycerol (1-16:1, 2-16:1) [endoplasmic reticulum membrane] + L-serine [endoplasmic reticulum membrane] + 8.547e-07 prot_P08456 [cytoplasm] -> H+ [endoplasmic reticulum membrane] + CMP [endoplasmic reticulum membrane] + phosphatidyl-L-serine (1-16:1, 2-16:1) [endoplasmic reticulum membrane] | several | - | CHO1 | -
PI synthase (1-16:1, 2-16:1), ER membrane (No1) | CDP-diacylglycerol (1-16:1, 2-16:1) [endoplasmic reticulum membrane] + myo-inositol [endoplasmic reticulum membrane] + 0.00061275 prot_P06197 [cytoplasm] -> H+ [endoplasmic reticulum membrane] + CMP [endoplasmic reticulum membrane] + 1-phosphatidyl-1D-myo-inositol (1-16:1, 2-16:1) [endoplasmic reticulum membrane] | several | - | PIS1 | -
CDP-diacylglycerol synthase (1-16:1, 2-16:1), ER membrane (reversible) (No1) | diphosphate [endoplasmic reticulum membrane] + CDP-diacylglycerol (1-16:1, 2-16:1) [endoplasmic reticulum membrane] + 3.1141e-05 prot_P38221 [cytoplasm] -> H+ [endoplasmic reticulum membrane] + phosphatidate (1-16:1, 2-16:1) [endoplasmic reticulum membrane] + CTP [endoplasmic reticulum membrane] | several | - | CDS1 | -
PA phosphatase (1-16:1, 2-16:1), ER membrane (No1) | H2O [endoplasmic reticulum membrane] + phosphatidate (1-16:1, 2-16:1) [endoplasmic reticulum membrane] + 2.4002e-05 prot_P32567 [cytoplasm] -> phosphate [endoplasmic reticulum membrane] + diglyceride (1-16:1, 2-16:1) [endoplasmic reticulum membrane] | several | - | PAH1 | -
DAG kinase (1-16:1, 2-16:1), ER membrane (No1) | diglyceride (1-16:1, 2-16:1) [endoplasmic reticulum membrane] + CTP [endoplasmic reticulum membrane] + 1.3889e-05 prot_Q12382 [cytoplasm] -> H+ [endoplasmic reticulum membrane] + phosphatidate (1-16:1, 2-16:1) [endoplasmic reticulum membrane] + CDP [endoplasmic reticulum membrane] | several | - | DGK1 | -
ethanolaminephosphotransferase (1-16:1, 2-16:1), ER membrane (No1) | diglyceride (1-16:1, 2-16:1) [endoplasmic reticulum membrane] + CDP-ethanolamine [endoplasmic reticulum membrane] + 0.0046975 prot_P22140 [cytoplasm] -> H+ [endoplasmic reticulum membrane] + CMP [endoplasmic reticulum membrane] + phosphatidylethanolamine (1-16:1, 2-16:1) [endoplasmic reticulum membrane] | several | - | EPT1 | -
PE methyltransferase (1-16:1, 2-16:1), ER membrane (arm) | S-adenosyl-L-methionine + phosphatidylethanolamine (1-16:1, 2-16:1) -> pmet_r_2489 | endoplasmic reticulum membrane | - | CHO2 or OPI3 | -
PE methyltransferase (1-16:1, 2-16:1), ER membrane (No1) | 9.7012e-06 prot_P05374 [cytoplasm] + pmet_r_2489 [endoplasmic reticulum membrane] -> H+ [endoplasmic reticulum membrane] + S-adenosyl-L-homocysteine [endoplasmic reticulum membrane] + phosphatidyl-N-methylethanolamine (1-16:1, 2-16:1) [endoplasmic reticulum membrane] | several | - | CHO2 | -
phosphatidyl-N-methylethanolamine methyltransferase (1-16:1, 2-16:1), ER membrane (No1) | S-adenosyl-L-methionine [endoplasmic reticulum membrane] + phosphatidyl-N-methylethanolamine (1-16:1, 2-16:1) [endoplasmic reticulum membrane] + 9.7012e-06 prot_P05375 [cytoplasm] -> H+ [endoplasmic reticulum membrane] + S-adenosyl-L-homocysteine [endoplasmic reticulum membrane] + phosphatidyl-N,N-dimethylethanolamine (1-16:1, 2-16:1) [endoplasmic reticulum membrane] | several | - | OPI3 | -
phosphatidyl-N,N-dimethylethanolamine methyltransferase (1-16:1, 2-16:1), ER membrane (No1) | S-adenosyl-L-methionine [endoplasmic reticulum membrane] + phosphatidyl-N,N-dimethylethanolamine (1-16:1, 2-16:1) [endoplasmic reticulum membrane] + 9.7012e-06 prot_P05375 [cytoplasm] -> H+ [endoplasmic reticulum membrane] + S-adenosyl-L-homocysteine [endoplasmic reticulum membrane] + phosphatidylcholine (1-16:1, 2-16:1) [endoplasmic reticulum membrane] | several | - | OPI3 | -
PC phospholipase B (1-16:1, 2-16:1), ER membrane (No1) | H2O [endoplasmic reticulum membrane] + phosphatidylcholine (1-16:1, 2-16:1) [endoplasmic reticulum membrane] + 2.6168e-07 prot_Q04958 [cytoplasm] -> H+ [endoplasmic reticulum membrane] + palmitoleate [endoplasmic reticulum membrane] + 1-acylglycerophosphocholine (16:1) [endoplasmic reticulum membrane] | several | - | NTE1 | -
LPC phospholipase B (16:1), ER membrane (No1) | H2O [endoplasmic reticulum membrane] + 1-acylglycerophosphocholine (16:1) [endoplasmic reticulum membrane] + 2.6168e-07 prot_Q04958 [cytoplasm] -> H+ [endoplasmic reticulum membrane] + palmitoleate [endoplasmic reticulum membrane] + sn-glycero-3-phosphocholine [endoplasmic reticulum membrane] | several | - | NTE1 | -
PE methyltransferase (1-16:1, 2-16:1), ER membrane (No2) | 9.7012e-06 prot_P05375 [cytoplasm] + pmet_r_2489 [endoplasmic reticulum membrane] -> H+ [endoplasmic reticulum membrane] + S-adenosyl-L-homocysteine [endoplasmic reticulum membrane] + phosphatidyl-N-methylethanolamine (1-16:1, 2-16:1) [endoplasmic reticulum membrane] | several | - | OPI3 | -
cholinephosphotransferase (1-16:1, 2-16:1), ER membrane (arm) | diglyceride (1-16:1, 2-16:1) + CDP-choline -> pmet_r_2529 | endoplasmic reticulum membrane | - | EPT1 or CPT1 | -
cholinephosphotransferase (1-16:1, 2-16:1), ER membrane (No1) | 0.0046975 prot_P22140 [cytoplasm] + pmet_r_2529 [endoplasmic reticulum membrane] -> H+ [endoplasmic reticulum membrane] + CMP [endoplasmic reticulum membrane] + phosphatidylcholine (1-16:1, 2-16:1) [endoplasmic reticulum membrane] | several | - | EPT1 | -
cholinephosphotransferase (1-16:1, 2-16:1), ER membrane (No2) | 0.99562 prot_P17898 [cytoplasm] + pmet_r_2529 [endoplasmic reticulum membrane] -> H+ [endoplasmic reticulum membrane] + CMP [endoplasmic reticulum membrane] + phosphatidylcholine (1-16:1, 2-16:1) [endoplasmic reticulum membrane] | several | - | CPT1 | -
CDP-diacylglycerol synthase (1-18:0, 2-16:1), ER membrane (No1) | H+ [endoplasmic reticulum membrane] + phosphatidate (1-18:0, 2-16:1) [endoplasmic reticulum membrane] + CTP [endoplasmic reticulum membrane] + 3.1141e-05 prot_P38221 [cytoplasm] -> diphosphate [endoplasmic reticulum membrane] + CDP-diacylglycerol (1-18:0, 2-16:1) [endoplasmic reticulum membrane] | several | - | CDS1 | -
PS synthase (1-18:0, 2-16:1), ER membrane (No1) | CDP-diacylglycerol (1-18:0, 2-16:1) [endoplasmic reticulum membrane] + L-serine [endoplasmic reticulum membrane] + 8.547e-07 prot_P08456 [cytoplasm] -> H+ [endoplasmic reticulum membrane] + CMP [endoplasmic reticulum membrane] + phosphatidyl-L-serine (1-18:0, 2-16:1) [endoplasmic reticulum membrane] | several | - | CHO1 | -
PI synthase (1-18:0, 2-16:1), ER membrane (No1) | CDP-diacylglycerol (1-18:0, 2-16:1) [endoplasmic reticulum membrane] + myo-inositol [endoplasmic reticulum membrane] + 0.00061275 prot_P06197 [cytoplasm] -> H+ [endoplasmic reticulum membrane] + CMP [endoplasmic reticulum membrane] + 1-phosphatidyl-1D-myo-inositol (1-18:0, 2-16:1) [endoplasmic reticulum membrane] | several | - | PIS1 | -
CDP-diacylglycerol synthase (1-18:0, 2-16:1), ER membrane (reversible) (No1) | diphosphate [endoplasmic reticulum membrane] + CDP-diacylglycerol (1-18:0, 2-16:1) [endoplasmic reticulum membrane] + 3.1141e-05 prot_P38221 [cytoplasm] -> H+ [endoplasmic reticulum membrane] + phosphatidate (1-18:0, 2-16:1) [endoplasmic reticulum membrane] + CTP [endoplasmic reticulum membrane] | several | - | CDS1 | -
PA phosphatase (1-18:0, 2-16:1), ER membrane (No1) | H2O [endoplasmic reticulum membrane] + phosphatidate (1-18:0, 2-16:1) [endoplasmic reticulum membrane] + 2.4002e-05 prot_P32567 [cytoplasm] -> phosphate [endoplasmic reticulum membrane] + diglyceride (1-18:0, 2-16:1) [endoplasmic reticulum membrane] | several | - | PAH1 | -
DAG kinase (1-18:0, 2-16:1), ER membrane (No1) | diglyceride (1-18:0, 2-16:1) [endoplasmic reticulum membrane] + CTP [endoplasmic reticulum membrane] + 1.3889e-05 prot_Q12382 [cytoplasm] -> H+ [endoplasmic reticulum membrane] + phosphatidate (1-18:0, 2-16:1) [endoplasmic reticulum membrane] + CDP [endoplasmic reticulum membrane] | several | - | DGK1 | -
ethanolaminephosphotransferase (1-18:0, 2-16:1), ER membrane (No1) | diglyceride (1-18:0, 2-16:1) [endoplasmic reticulum membrane] + CDP-ethanolamine [endoplasmic reticulum membrane] + 0.0046975 prot_P22140 [cytoplasm] -> H+ [endoplasmic reticulum membrane] + CMP [endoplasmic reticulum membrane] + phosphatidylethanolamine (1-18:0, 2-16:1) [endoplasmic reticulum membrane] | several | - | EPT1 | -
PE methyltransferase (1-18:0, 2-16:1), ER membrane (arm) | S-adenosyl-L-methionine + phosphatidylethanolamine (1-18:0, 2-16:1) -> pmet_r_2490 | endoplasmic reticulum membrane | - | CHO2 or OPI3 | -
PE methyltransferase (1-18:0, 2-16:1), ER membrane (No1) | 9.7012e-06 prot_P05374 [cytoplasm] + pmet_r_2490 [endoplasmic reticulum membrane] -> H+ [endoplasmic reticulum membrane] + S-adenosyl-L-homocysteine [endoplasmic reticulum membrane] + phosphatidyl-N-methylethanolamine (1-18:0, 2-16:1) [endoplasmic reticulum membrane] | several | - | CHO2 | -
phosphatidyl-N-methylethanolamine methyltransferase (1-18:0, 2-16:1), ER membrane (No1) | S-adenosyl-L-methionine [endoplasmic reticulum membrane] + phosphatidyl-N-methylethanolamine (1-18:0, 2-16:1) [endoplasmic reticulum membrane] + 9.7012e-06 prot_P05375 [cytoplasm] -> H+ [endoplasmic reticulum membrane] + S-adenosyl-L-homocysteine [endoplasmic reticulum membrane] + phosphatidyl-N,N-dimethylethanolamine (1-18:0, 2-16:1) [endoplasmic reticulum membrane] | several | - | OPI3 | -
phosphatidyl-N,N-dimethylethanolamine methyltransferase (1-18:0, 2-16:1), ER membrane (No1) | S-adenosyl-L-methionine [endoplasmic reticulum membrane] + phosphatidyl-N,N-dimethylethanolamine (1-18:0, 2-16:1) [endoplasmic reticulum membrane] + 9.7012e-06 prot_P05375 [cytoplasm] -> H+ [endoplasmic reticulum membrane] + S-adenosyl-L-homocysteine [endoplasmic reticulum membrane] + phosphatidylcholine (1-18:0, 2-16:1) [endoplasmic reticulum membrane] | several | - | OPI3 | -
PC phospholipase B (1-18:0, 2-16:1), ER membrane (No1) | H2O [endoplasmic reticulum membrane] + phosphatidylcholine (1-18:0, 2-16:1) [endoplasmic reticulum membrane] + 2.6168e-07 prot_Q04958 [cytoplasm] -> H+ [endoplasmic reticulum membrane] + palmitoleate [endoplasmic reticulum membrane] + 1-acylglycerophosphocholine (18:0) [endoplasmic reticulum membrane] | several | - | NTE1 | -
LPC phospholipase B (18:0), ER membrane (No1) | H2O [endoplasmic reticulum membrane] + 1-acylglycerophosphocholine (18:0) [endoplasmic reticulum membrane] + 2.6168e-07 prot_Q04958 [cytoplasm] -> H+ [endoplasmic reticulum membrane] + stearate [endoplasmic reticulum membrane] + sn-glycero-3-phosphocholine [endoplasmic reticulum membrane] | several | - | NTE1 | -
PE methyltransferase (1-18:0, 2-16:1), ER membrane (No2) | 9.7012e-06 prot_P05375 [cytoplasm] + pmet_r_2490 [endoplasmic reticulum membrane] -> H+ [endoplasmic reticulum membrane] + S-adenosyl-L-homocysteine [endoplasmic reticulum membrane] + phosphatidyl-N-methylethanolamine (1-18:0, 2-16:1) [endoplasmic reticulum membrane] | several | - | OPI3 | -
cholinephosphotransferase (1-18:0, 2-16:1), ER membrane (arm) | diglyceride (1-18:0, 2-16:1) + CDP-choline -> pmet_r_2530 | endoplasmic reticulum membrane | - | EPT1 or CPT1 | -
cholinephosphotransferase (1-18:0, 2-16:1), ER membrane (No1) | 0.0046975 prot_P22140 [cytoplasm] + pmet_r_2530 [endoplasmic reticulum membrane] -> H+ [endoplasmic reticulum membrane] + CMP [endoplasmic reticulum membrane] + phosphatidylcholine (1-18:0, 2-16:1) [endoplasmic reticulum membrane] | several | - | EPT1 | -
cholinephosphotransferase (1-18:0, 2-16:1), ER membrane (No2) | 0.99562 prot_P17898 [cytoplasm] + pmet_r_2530 [endoplasmic reticulum membrane] -> H+ [endoplasmic reticulum membrane] + CMP [endoplasmic reticulum membrane] + phosphatidylcholine (1-18:0, 2-16:1) [endoplasmic reticulum membrane] | several | - | CPT1 | -
CDP-diacylglycerol synthase (1-18:1, 2-16:1), ER membrane (No1) | H+ [endoplasmic reticulum membrane] + phosphatidate (1-18:1, 2-16:1) [endoplasmic reticulum membrane] + CTP [endoplasmic reticulum membrane] + 3.1141e-05 prot_P38221 [cytoplasm] -> diphosphate [endoplasmic reticulum membrane] + CDP-diacylglycerol (1-18:1, 2-16:1) [endoplasmic reticulum membrane] | several | - | CDS1 | -
PS synthase (1-18:1, 2-16:1), ER membrane (No1) | CDP-diacylglycerol (1-18:1, 2-16:1) [endoplasmic reticulum membrane] + L-serine [endoplasmic reticulum membrane] + 8.547e-07 prot_P08456 [cytoplasm] -> H+ [endoplasmic reticulum membrane] + CMP [endoplasmic reticulum membrane] + phosphatidyl-L-serine (1-18:1, 2-16:1) [endoplasmic reticulum membrane] | several | - | CHO1 | -
PI synthase (1-18:1, 2-16:1), ER membrane (No1) | CDP-diacylglycerol (1-18:1, 2-16:1) [endoplasmic reticulum membrane] + myo-inositol [endoplasmic reticulum membrane] + 0.00061275 prot_P06197 [cytoplasm] -> H+ [endoplasmic reticulum membrane] + CMP [endoplasmic reticulum membrane] + 1-phosphatidyl-1D-myo-inositol (1-18:1, 2-16:1) [endoplasmic reticulum membrane] | several | - | PIS1 | -
CDP-diacylglycerol synthase (1-18:1, 2-16:1), ER membrane (reversible) (No1) | diphosphate [endoplasmic reticulum membrane] + CDP-diacylglycerol (1-18:1, 2-16:1) [endoplasmic reticulum membrane] + 3.1141e-05 prot_P38221 [cytoplasm] -> H+ [endoplasmic reticulum membrane] + phosphatidate (1-18:1, 2-16:1) [endoplasmic reticulum membrane] + CTP [endoplasmic reticulum membrane] | several | - | CDS1 | -
PA phosphatase (1-18:1, 2-16:1), ER membrane (No1) | H2O [endoplasmic reticulum membrane] + phosphatidate (1-18:1, 2-16:1) [endoplasmic reticulum membrane] + 2.4002e-05 prot_P32567 [cytoplasm] -> phosphate [endoplasmic reticulum membrane] + diglyceride (1-18:1, 2-16:1) [endoplasmic reticulum membrane] | several | - | PAH1 | -
DAG kinase (1-18:1, 2-16:1), ER membrane (No1) | diglyceride (1-18:1, 2-16:1) [endoplasmic reticulum membrane] + CTP [endoplasmic reticulum membrane] + 1.3889e-05 prot_Q12382 [cytoplasm] -> H+ [endoplasmic reticulum membrane] + phosphatidate (1-18:1, 2-16:1) [endoplasmic reticulum membrane] + CDP [endoplasmic reticulum membrane] | several | - | DGK1 | -
ethanolaminephosphotransferase (1-18:1, 2-16:1), ER membrane (No1) | diglyceride (1-18:1, 2-16:1) [endoplasmic reticulum membrane] + CDP-ethanolamine [endoplasmic reticulum membrane] + 0.0046975 prot_P22140 [cytoplasm] -> H+ [endoplasmic reticulum membrane] + CMP [endoplasmic reticulum membrane] + phosphatidylethanolamine (1-18:1, 2-16:1) [endoplasmic reticulum membrane] | several | - | EPT1 | -
PE methyltransferase (1-18:1, 2-16:1), ER membrane (arm) | S-adenosyl-L-methionine + phosphatidylethanolamine (1-18:1, 2-16:1) -> pmet_r_2491 | endoplasmic reticulum membrane | - | CHO2 or OPI3 | -
PE methyltransferase (1-18:1, 2-16:1), ER membrane (No1) | 9.7012e-06 prot_P05374 [cytoplasm] + pmet_r_2491 [endoplasmic reticulum membrane] -> H+ [endoplasmic reticulum membrane] + S-adenosyl-L-homocysteine [endoplasmic reticulum membrane] + phosphatidyl-N-methylethanolamine (1-18:1, 2-16:1) [endoplasmic reticulum membrane] | several | - | CHO2 | -
phosphatidyl-N-methylethanolamine methyltransferase (1-18:1, 2-16:1), ER membrane (No1) | S-adenosyl-L-methionine [endoplasmic reticulum membrane] + phosphatidyl-N-methylethanolamine (1-18:1, 2-16:1) [endoplasmic reticulum membrane] + 9.7012e-06 prot_P05375 [cytoplasm] -> H+ [endoplasmic reticulum membrane] + S-adenosyl-L-homocysteine [endoplasmic reticulum membrane] + phosphatidyl-N,N-dimethylethanolamine (1-18:1, 2-16:1) [endoplasmic reticulum membrane] | several | - | OPI3 | -
phosphatidyl-N,N-dimethylethanolamine methyltransferase (1-18:1, 2-16:1), ER membrane (No1) | S-adenosyl-L-methionine [endoplasmic reticulum membrane] + phosphatidyl-N,N-dimethylethanolamine (1-18:1, 2-16:1) [endoplasmic reticulum membrane] + 9.7012e-06 prot_P05375 [cytoplasm] -> H+ [endoplasmic reticulum membrane] + S-adenosyl-L-homocysteine [endoplasmic reticulum membrane] + phosphatidylcholine (1-18:1, 2-16:1) [endoplasmic reticulum membrane] | several | - | OPI3 | -
PC phospholipase B (1-18:1, 2-16:1), ER membrane (No1) | H2O [endoplasmic reticulum membrane] + phosphatidylcholine (1-18:1, 2-16:1) [endoplasmic reticulum membrane] + 2.6168e-07 prot_Q04958 [cytoplasm] -> H+ [endoplasmic reticulum membrane] + palmitoleate [endoplasmic reticulum membrane] + 1-acylglycerophosphocholine (18:1) [endoplasmic reticulum membrane] | several | - | NTE1 | -
LPC phospholipase B (18:1), ER membrane (No1) | H2O [endoplasmic reticulum membrane] + 1-acylglycerophosphocholine (18:1) [endoplasmic reticulum membrane] + 2.6168e-07 prot_Q04958 [cytoplasm] -> H+ [endoplasmic reticulum membrane] + oleate [endoplasmic reticulum membrane] + sn-glycero-3-phosphocholine [endoplasmic reticulum membrane] | several | - | NTE1 | -
PE methyltransferase (1-18:1, 2-16:1), ER membrane (No2) | 9.7012e-06 prot_P05375 [cytoplasm] + pmet_r_2491 [endoplasmic reticulum membrane] -> H+ [endoplasmic reticulum membrane] + S-adenosyl-L-homocysteine [endoplasmic reticulum membrane] + phosphatidyl-N-methylethanolamine (1-18:1, 2-16:1) [endoplasmic reticulum membrane] | several | - | OPI3 | -
cholinephosphotransferase (1-18:1, 2-16:1), ER membrane (arm) | diglyceride (1-18:1, 2-16:1) + CDP-choline -> pmet_r_2531 | endoplasmic reticulum membrane | - | EPT1 or CPT1 | -
cholinephosphotransferase (1-18:1, 2-16:1), ER membrane (No1) | 0.0046975 prot_P22140 [cytoplasm] + pmet_r_2531 [endoplasmic reticulum membrane] -> H+ [endoplasmic reticulum membrane] + CMP [endoplasmic reticulum membrane] + phosphatidylcholine (1-18:1, 2-16:1) [endoplasmic reticulum membrane] | several | - | EPT1 | -
cholinephosphotransferase (1-18:1, 2-16:1), ER membrane (No2) | 0.99562 prot_P17898 [cytoplasm] + pmet_r_2531 [endoplasmic reticulum membrane] -> H+ [endoplasmic reticulum membrane] + CMP [endoplasmic reticulum membrane] + phosphatidylcholine (1-18:1, 2-16:1) [endoplasmic reticulum membrane] | several | - | CPT1 | -
CDP-diacylglycerol synthase (1-16:0, 2-18:1), ER membrane (No1) | H+ [endoplasmic reticulum membrane] + phosphatidate (1-16:0, 2-18:1) [endoplasmic reticulum membrane] + CTP [endoplasmic reticulum membrane] + 3.1141e-05 prot_P38221 [cytoplasm] -> diphosphate [endoplasmic reticulum membrane] + CDP-diacylglycerol (1-16:0, 2-18:1) [endoplasmic reticulum membrane] | several | - | CDS1 | -
PS synthase (1-16:0, 2-18:1), ER membrane (No1) | CDP-diacylglycerol (1-16:0, 2-18:1) [endoplasmic reticulum membrane] + L-serine [endoplasmic reticulum membrane] + 8.547e-07 prot_P08456 [cytoplasm] -> H+ [endoplasmic reticulum membrane] + CMP [endoplasmic reticulum membrane] + phosphatidyl-L-serine (1-16:0, 2-18:1) [endoplasmic reticulum membrane] | several | - | CHO1 | -
PI synthase (1-16:0, 2-18:1), ER membrane (No1) | CDP-diacylglycerol (1-16:0, 2-18:1) [endoplasmic reticulum membrane] + myo-inositol [endoplasmic reticulum membrane] + 0.00061275 prot_P06197 [cytoplasm] -> H+ [endoplasmic reticulum membrane] + CMP [endoplasmic reticulum membrane] + 1-phosphatidyl-1D-myo-inositol (1-16:0, 2-18:1) [endoplasmic reticulum membrane] | several | - | PIS1 | -
CDP-diacylglycerol synthase (1-16:0, 2-18:1), ER membrane (reversible) (No1) | diphosphate [endoplasmic reticulum membrane] + CDP-diacylglycerol (1-16:0, 2-18:1) [endoplasmic reticulum membrane] + 3.1141e-05 prot_P38221 [cytoplasm] -> H+ [endoplasmic reticulum membrane] + phosphatidate (1-16:0, 2-18:1) [endoplasmic reticulum membrane] + CTP [endoplasmic reticulum membrane] | several | - | CDS1 | -
PA phosphatase (1-16:0, 2-18:1), ER membrane (No1) | H2O [endoplasmic reticulum membrane] + phosphatidate (1-16:0, 2-18:1) [endoplasmic reticulum membrane] + 2.4002e-05 prot_P32567 [cytoplasm] -> phosphate [endoplasmic reticulum membrane] + diglyceride (1-16:0, 2-18:1) [endoplasmic reticulum membrane] | several | - | PAH1 | -
DAG kinase (1-16:0, 2-18:1), ER membrane (No1) | diglyceride (1-16:0, 2-18:1) [endoplasmic reticulum membrane] + CTP [endoplasmic reticulum membrane] + 1.3889e-05 prot_Q12382 [cytoplasm] -> H+ [endoplasmic reticulum membrane] + phosphatidate (1-16:0, 2-18:1) [endoplasmic reticulum membrane] + CDP [endoplasmic reticulum membrane] | several | - | DGK1 | -
ethanolaminephosphotransferase (1-16:0, 2-18:1), ER membrane (No1) | diglyceride (1-16:0, 2-18:1) [endoplasmic reticulum membrane] + CDP-ethanolamine [endoplasmic reticulum membrane] + 0.0046975 prot_P22140 [cytoplasm] -> H+ [endoplasmic reticulum membrane] + CMP [endoplasmic reticulum membrane] + phosphatidylethanolamine (1-16:0, 2-18:1) [endoplasmic reticulum membrane] | several | - | EPT1 | -
PE methyltransferase (1-16:0, 2-18:1), ER membrane (arm) | S-adenosyl-L-methionine + phosphatidylethanolamine (1-16:0, 2-18:1) -> pmet_r_2492 | endoplasmic reticulum membrane | - | CHO2 or OPI3 | -
PE methyltransferase (1-16:0, 2-18:1), ER membrane (No1) | 9.7012e-06 prot_P05374 [cytoplasm] + pmet_r_2492 [endoplasmic reticulum membrane] -> H+ [endoplasmic reticulum membrane] + S-adenosyl-L-homocysteine [endoplasmic reticulum membrane] + phosphatidyl-N-methylethanolamine (1-16:0, 2-18:1) [endoplasmic reticulum membrane] | several | - | CHO2 | -
phosphatidyl-N-methylethanolamine methyltransferase (1-16:0, 2-18:1), ER membrane (No1) | S-adenosyl-L-methionine [endoplasmic reticulum membrane] + phosphatidyl-N-methylethanolamine (1-16:0, 2-18:1) [endoplasmic reticulum membrane] + 9.7012e-06 prot_P05375 [cytoplasm] -> H+ [endoplasmic reticulum membrane] + S-adenosyl-L-homocysteine [endoplasmic reticulum membrane] + phosphatidyl-N,N-dimethylethanolamine (1-16:0, 2-18:1) [endoplasmic reticulum membrane] | several | - | OPI3 | -
phosphatidyl-N,N-dimethylethanolamine methyltransferase (1-16:0, 2-18:1), ER membrane (No1) | S-adenosyl-L-methionine [endoplasmic reticulum membrane] + phosphatidyl-N,N-dimethylethanolamine (1-16:0, 2-18:1) [endoplasmic reticulum membrane] + 9.7012e-06 prot_P05375 [cytoplasm] -> H+ [endoplasmic reticulum membrane] + S-adenosyl-L-homocysteine [endoplasmic reticulum membrane] + phosphatidylcholine (1-16:0, 2-18:1) [endoplasmic reticulum membrane] | several | - | OPI3 | -
PC phospholipase B (1-16:0, 2-18:1), ER membrane (No1) | H2O [endoplasmic reticulum membrane] + phosphatidylcholine (1-16:0, 2-18:1) [endoplasmic reticulum membrane] + 2.6168e-07 prot_Q04958 [cytoplasm] -> H+ [endoplasmic reticulum membrane] + oleate [endoplasmic reticulum membrane] + 1-acylglycerophosphocholine (16:0) [endoplasmic reticulum membrane] | several | - | NTE1 | -
LPC phospholipase B (16:0), ER membrane (No1) | H2O [endoplasmic reticulum membrane] + 1-acylglycerophosphocholine (16:0) [endoplasmic reticulum membrane] + 2.6168e-07 prot_Q04958 [cytoplasm] -> H+ [endoplasmic reticulum membrane] + palmitate [endoplasmic reticulum membrane] + sn-glycero-3-phosphocholine [endoplasmic reticulum membrane] | several | - | NTE1 | -
PE methyltransferase (1-16:0, 2-18:1), ER membrane (No2) | 9.7012e-06 prot_P05375 [cytoplasm] + pmet_r_2492 [endoplasmic reticulum membrane] -> H+ [endoplasmic reticulum membrane] + S-adenosyl-L-homocysteine [endoplasmic reticulum membrane] + phosphatidyl-N-methylethanolamine (1-16:0, 2-18:1) [endoplasmic reticulum membrane] | several | - | OPI3 | -
cholinephosphotransferase (1-16:0, 2-18:1), ER membrane (arm) | diglyceride (1-16:0, 2-18:1) + CDP-choline -> pmet_r_2532 | endoplasmic reticulum membrane | - | EPT1 or CPT1 | -
cholinephosphotransferase (1-16:0, 2-18:1), ER membrane (No1) | 0.0046975 prot_P22140 [cytoplasm] + pmet_r_2532 [endoplasmic reticulum membrane] -> H+ [endoplasmic reticulum membrane] + CMP [endoplasmic reticulum membrane] + phosphatidylcholine (1-16:0, 2-18:1) [endoplasmic reticulum membrane] | several | - | EPT1 | -
cholinephosphotransferase (1-16:0, 2-18:1), ER membrane (No2) | 0.99562 prot_P17898 [cytoplasm] + pmet_r_2532 [endoplasmic reticulum membrane] -> H+ [endoplasmic reticulum membrane] + CMP [endoplasmic reticulum membrane] + phosphatidylcholine (1-16:0, 2-18:1) [endoplasmic reticulum membrane] | several | - | CPT1 | -
CDP-diacylglycerol synthase (1-16:1, 2-18:1), ER membrane (No1) | H+ [endoplasmic reticulum membrane] + phosphatidate (1-16:1, 2-18:1) [endoplasmic reticulum membrane] + CTP [endoplasmic reticulum membrane] + 3.1141e-05 prot_P38221 [cytoplasm] -> diphosphate [endoplasmic reticulum membrane] + CDP-diacylglycerol (1-16:1, 2-18:1) [endoplasmic reticulum membrane] | several | - | CDS1 | -
PS synthase (1-16:1, 2-18:1), ER membrane (No1) | CDP-diacylglycerol (1-16:1, 2-18:1) [endoplasmic reticulum membrane] + L-serine [endoplasmic reticulum membrane] + 8.547e-07 prot_P08456 [cytoplasm] -> H+ [endoplasmic reticulum membrane] + CMP [endoplasmic reticulum membrane] + phosphatidyl-L-serine (1-16:1, 2-18:1) [endoplasmic reticulum membrane] | several | - | CHO1 | -
PI synthase (1-16:1, 2-18:1), ER membrane (No1) | CDP-diacylglycerol (1-16:1, 2-18:1) [endoplasmic reticulum membrane] + myo-inositol [endoplasmic reticulum membrane] + 0.00061275 prot_P06197 [cytoplasm] -> H+ [endoplasmic reticulum membrane] + CMP [endoplasmic reticulum membrane] + 1-phosphatidyl-1D-myo-inositol (1-16:1, 2-18:1) [endoplasmic reticulum membrane] | several | - | PIS1 | -
CDP-diacylglycerol synthase (1-16:1, 2-18:1), ER membrane (reversible) (No1) | diphosphate [endoplasmic reticulum membrane] + CDP-diacylglycerol (1-16:1, 2-18:1) [endoplasmic reticulum membrane] + 3.1141e-05 prot_P38221 [cytoplasm] -> H+ [endoplasmic reticulum membrane] + phosphatidate (1-16:1, 2-18:1) [endoplasmic reticulum membrane] + CTP [endoplasmic reticulum membrane] | several | - | CDS1 | -
PA phosphatase (1-16:1, 2-18:1), ER membrane (No1) | H2O [endoplasmic reticulum membrane] + phosphatidate (1-16:1, 2-18:1) [endoplasmic reticulum membrane] + 2.4002e-05 prot_P32567 [cytoplasm] -> phosphate [endoplasmic reticulum membrane] + diglyceride (1-16:1, 2-18:1) [endoplasmic reticulum membrane] | several | - | PAH1 | -
DAG kinase (1-16:1, 2-18:1), ER membrane (No1) | diglyceride (1-16:1, 2-18:1) [endoplasmic reticulum membrane] + CTP [endoplasmic reticulum membrane] + 1.3889e-05 prot_Q12382 [cytoplasm] -> H+ [endoplasmic reticulum membrane] + phosphatidate (1-16:1, 2-18:1) [endoplasmic reticulum membrane] + CDP [endoplasmic reticulum membrane] | several | - | DGK1 | -
ethanolaminephosphotransferase (1-16:1, 2-18:1), ER membrane (No1) | diglyceride (1-16:1, 2-18:1) [endoplasmic reticulum membrane] + CDP-ethanolamine [endoplasmic reticulum membrane] + 0.0046975 prot_P22140 [cytoplasm] -> H+ [endoplasmic reticulum membrane] + CMP [endoplasmic reticulum membrane] + phosphatidylethanolamine (1-16:1, 2-18:1) [endoplasmic reticulum membrane] | several | - | EPT1 | -
PE methyltransferase (1-16:1, 2-18:1), ER membrane (arm) | S-adenosyl-L-methionine + phosphatidylethanolamine (1-16:1, 2-18:1) -> pmet_r_2493 | endoplasmic reticulum membrane | - | CHO2 or OPI3 | -
PE methyltransferase (1-16:1, 2-18:1), ER membrane (No1) | 9.7012e-06 prot_P05374 [cytoplasm] + pmet_r_2493 [endoplasmic reticulum membrane] -> H+ [endoplasmic reticulum membrane] + S-adenosyl-L-homocysteine [endoplasmic reticulum membrane] + phosphatidyl-N-methylethanolamine (1-16:1, 2-18:1) [endoplasmic reticulum membrane] | several | - | CHO2 | -
phosphatidyl-N-methylethanolamine methyltransferase (1-16:1, 2-18:1), ER membrane (No1) | S-adenosyl-L-methionine [endoplasmic reticulum membrane] + phosphatidyl-N-methylethanolamine (1-16:1, 2-18:1) [endoplasmic reticulum membrane] + 9.7012e-06 prot_P05375 [cytoplasm] -> H+ [endoplasmic reticulum membrane] + S-adenosyl-L-homocysteine [endoplasmic reticulum membrane] + phosphatidyl-N,N-dimethylethanolamine (1-16:1, 2-18:1) [endoplasmic reticulum membrane] | several | - | OPI3 | -
phosphatidyl-N,N-dimethylethanolamine methyltransferase (1-16:1, 2-18:1), ER membrane (No1) | S-adenosyl-L-methionine [endoplasmic reticulum membrane] + phosphatidyl-N,N-dimethylethanolamine (1-16:1, 2-18:1) [endoplasmic reticulum membrane] + 9.7012e-06 prot_P05375 [cytoplasm] -> H+ [endoplasmic reticulum membrane] + S-adenosyl-L-homocysteine [endoplasmic reticulum membrane] + phosphatidylcholine (1-16:1, 2-18:1) [endoplasmic reticulum membrane] | several | - | OPI3 | -
PC phospholipase B (1-16:1, 2-18:1), ER membrane (No1) | H2O [endoplasmic reticulum membrane] + phosphatidylcholine (1-16:1, 2-18:1) [endoplasmic reticulum membrane] + 2.6168e-07 prot_Q04958 [cytoplasm] -> H+ [endoplasmic reticulum membrane] + oleate [endoplasmic reticulum membrane] + 1-acylglycerophosphocholine (16:1) [endoplasmic reticulum membrane] | several | - | NTE1 | -
PE methyltransferase (1-16:1, 2-18:1), ER membrane (No2) | 9.7012e-06 prot_P05375 [cytoplasm] + pmet_r_2493 [endoplasmic reticulum membrane] -> H+ [endoplasmic reticulum membrane] + S-adenosyl-L-homocysteine [endoplasmic reticulum membrane] + phosphatidyl-N-methylethanolamine (1-16:1, 2-18:1) [endoplasmic reticulum membrane] | several | - | OPI3 | -
cholinephosphotransferase (1-16:1, 2-18:1), ER membrane (arm) | diglyceride (1-16:1, 2-18:1) + CDP-choline -> pmet_r_2533 | endoplasmic reticulum membrane | - | EPT1 or CPT1 | -
cholinephosphotransferase (1-16:1, 2-18:1), ER membrane (No1) | 0.0046975 prot_P22140 [cytoplasm] + pmet_r_2533 [endoplasmic reticulum membrane] -> H+ [endoplasmic reticulum membrane] + CMP [endoplasmic reticulum membrane] + phosphatidylcholine (1-16:1, 2-18:1) [endoplasmic reticulum membrane] | several | - | EPT1 | -
cholinephosphotransferase (1-16:1, 2-18:1), ER membrane (No2) | 0.99562 prot_P17898 [cytoplasm] + pmet_r_2533 [endoplasmic reticulum membrane] -> H+ [endoplasmic reticulum membrane] + CMP [endoplasmic reticulum membrane] + phosphatidylcholine (1-16:1, 2-18:1) [endoplasmic reticulum membrane] | several | - | CPT1 | -
CDP-diacylglycerol synthase (1-18:0, 2-18:1), ER membrane (No1) | H+ [endoplasmic reticulum membrane] + phosphatidate (1-18:0, 2-18:1) [endoplasmic reticulum membrane] + CTP [endoplasmic reticulum membrane] + 3.1141e-05 prot_P38221 [cytoplasm] -> diphosphate [endoplasmic reticulum membrane] + CDP-diacylglycerol (1-18:0, 2-18:1) [endoplasmic reticulum membrane] | several | - | CDS1 | -
PS synthase (1-18:0, 2-18:1), ER membrane (No1) | CDP-diacylglycerol (1-18:0, 2-18:1) [endoplasmic reticulum membrane] + L-serine [endoplasmic reticulum membrane] + 8.547e-07 prot_P08456 [cytoplasm] -> H+ [endoplasmic reticulum membrane] + CMP [endoplasmic reticulum membrane] + phosphatidyl-L-serine (1-18:0, 2-18:1) [endoplasmic reticulum membrane] | several | - | CHO1 | -
PI synthase (1-18:0, 2-18:1), ER membrane (No1) | CDP-diacylglycerol (1-18:0, 2-18:1) [endoplasmic reticulum membrane] + myo-inositol [endoplasmic reticulum membrane] + 0.00061275 prot_P06197 [cytoplasm] -> H+ [endoplasmic reticulum membrane] + CMP [endoplasmic reticulum membrane] + 1-phosphatidyl-1D-myo-inositol (1-18:0, 2-18:1) [endoplasmic reticulum membrane] | several | - | PIS1 | -